Achromobacter xylosoxidans GCA_008631215.1 (cristalzucsd/Achromobacter_xylosoxidans), a genome-scale metabolic model of Achromobacter xylosoxidans: subsystems with one or two reactions
The model file names no subsystems; reactions are grouped by the subsystem or pathway that their identifiers have in BiGG, VMH, KEGG or MetaCyc, so a group may be only a fragment of its pathway.

Butanoate metabolism
- H2O + CO2 <-> H+ + Bicarbonate in the cytoplasm. HCO3 equilibration reaction (EC 4.2.1.1), encoded by G_KAA5925191__46__1 [KAA5925191.1] or G_KAA5922722__46__1 [KAA5922722.1].

Nucleotides and nucleic acids
- O2 + 2 H2O + Urate -> Hydrogen peroxide + CO2 + Allantoin in the cytoplasm. Uricase (EC 1.7.3.3), encoded by G_KAA5920980__46__1 [KAA5920980.1].

ROS Detoxification
- 2 H+ + 2 Superoxide anion -> O2 + Hydrogen peroxide in the cytoplasm. Superoxide dismutase (EC 1.15.1.1), encoded by G_KAA5925390__46__1 [KAA5925390.1] or G_KAA5925390__46__1 [KAA5925390.1] or G_KAA5925781__46__1 [KAA5925781.1] or G_KAA5923290__46__1 [KAA5923290.1].
- 2 Hydrogen peroxide -> O2 + 2 H2O in the cytoplasm. Catalase (EC 1.11.1.21, 1.11.1.6), encoded by G_KAA5926020__46__1 [KAA5926020.1] or G_KAA5926426__46__1 [KAA5926426.1] or G_KAA5926426__46__1 [KAA5926426.1] or G_KAA5919686__46__1 [KAA5919686.1] or G_KAA5919686__46__1 [KAA5919686.1].

Other Amino Acid Metabolism
- NAD+ + Choline -> H+ + Betaine aldehyde + NADH in the cytoplasm. Choline dehydrogenase (EC 1.1.1.1), encoded by G_KAA5924966__46__1 [KAA5924966.1] or G_KAA5920423__46__1 [KAA5920423.1] or G_KAA5919735__46__1 [KAA5919735.1].

Alternate Carbon
- S-Adenosyl-L-methionine + Trans-Aconitate -> S-Adenosyl-L-homocysteine + E-3-carboxy-2-pentenedioate 6-methyl ester in the cytoplasm. Trans-aconitate methyltransferase (EC 2.1.1.144), encoded by G_KAA5923163__46__1 [KAA5923163.1].
- Trans-Aconitate <-> Cis-Aconitate in the cytoplasm. Aconitate isomerase (spontaneous) (EC 5.3.3.7), spontaneous (no gene).

Biomass and maintenance functions
- ATP + H2O -> H+ + ADP + Phosphate in the cytoplasm. ATP maintenance requirement (EC 3.6.1.5, 3.6.3.34, 3.6.3.20, 3.6.3.53, 3.6.3.8, 3.6.3.32, 3.6.4.12, 3.6.3.48, 3.6.3.40, 3.6.3.9, 3.6.3.23, 3.6.3.22, 3.6.3.54, 3.6.3.1, 3.6.1.8, 3.6.3.29, 3.6.3.17, 3.6.3.50, 3.6.3.39, 3.6.3.19, 3.6.3.4, 3.6.3.35, 3.6.3.16, 3.6.4.4, 3.6.3.37, 3.6.4.8, 3.6.3.31, 3.6.3.6, 3.6.4.5, 3.6.3.52, 3.6.3.2, 3.6.3.14, 3.6.3.51, 3.6.3.25, 3.6.3.38, 3.6.3.33, 3.6.3.43, 3.6.4.10, 3.6.4.13, 3.6.3.3, 3.6.3.10, 3.6.3.24, 3.6.3.44, 3.6.3.15, 3.6.3.5, 3.6.1.3, 3.6.1.15, 3.6.4.2, 3.6.4.3, 3.6.3.42, 3.6.3.11, 3.6.3.28, 3.6.3.30, 3.6.4.1, 3.6.4.11, 3.6.3.47, 3.6.4.6, 3.6.3.36, 3.6.3.21, 3.6.3.12, 3.6.3.18, 3.6.3.26, 3.6.3.27, 3.6.3.7, 3.6.4.9, 3.6.4.7, 3.6.3.46, 3.6.3.41, 3.6.3.49), no gene assigned.
- ATP + H2O -> H+ + ADP + Phosphate in the cytoplasm. Nucleoside-triphosphatase (ATP) (EC 3.6.1.5, 3.6.3.34, 3.6.3.20, 3.6.3.53, 3.6.3.8, 3.6.3.32, 3.6.4.12, 3.6.3.48, 3.6.3.40, 3.6.3.9, 3.6.3.23, 3.6.3.22, 3.6.3.54, 3.6.3.1, 3.6.1.8, 3.6.3.29, 3.6.3.17, 3.6.3.50, 3.6.3.39, 3.6.3.19, 3.6.3.4, 3.6.3.35, 3.6.3.16, 3.6.4.4, 3.6.3.37, 3.6.4.8, 3.6.3.31, 3.6.3.6, 3.6.4.5, 3.6.3.52, 3.6.3.2, 3.6.3.14, 3.6.3.51, 3.6.3.25, 3.6.3.38, 3.6.3.33, 3.6.3.43, 3.6.4.10, 3.6.4.13, 3.6.3.3, 3.6.3.10, 3.6.3.24, 3.6.3.44, 3.6.3.15, 3.6.3.5, 3.6.1.3, 3.6.1.15, 3.6.4.2, 3.6.4.3, 3.6.3.42, 3.6.3.11, 3.6.3.28, 3.6.3.30, 3.6.4.1, 3.6.4.11, 3.6.3.47, 3.6.4.6, 3.6.3.36, 3.6.3.21, 3.6.3.12, 3.6.3.18, 3.6.3.26, 3.6.3.27, 3.6.3.7, 3.6.4.9, 3.6.4.7, 3.6.3.46, 3.6.3.41, 3.6.3.49), encoded by G_KAA5921386__46__1 [KAA5921386.1] or G_KAA5921725__46__1 [KAA5921725.1].

Selenoamino acid metabolism
- ATP + H2O + Selenide -> Phosphate + AMP + Selenophosphate in the cytoplasm. Selenophosphate synthase (EC 2.7.9.3), encoded by G_KAA5919919__46__1 [KAA5919919.1].

Cofactor and Prosthetic Group Metabolism
- Hydrogen peroxide + Reduced thioredoxin -> Oxidized thioredoxin + 2 H2O in the cytoplasm. Hydrogen peroxide reductase (thioredoxin) (EC 1.11.1.15, 1.11.1.16), encoded by (G_KAA5921566__46__1 [KAA5921566.1] and G_KAA5921565__46__1 [KAA5921565.1]) or G_KAA5921393__46__1 [KAA5921393.1] or G_KAA5924764__46__1 [KAA5924764.1] or G_KAA5924856__46__1 [KAA5924856.1] or G_KAA5925756__46__1 [KAA5925756.1] or G_KAA5924841__46__1 [KAA5924841.1].

Iron uptake and metabolism
- 2 Flavodoxin semi oxidized + NADPH -> 2 Flavodoxin reduced + H+ + NADP+ in the cytoplasm. Flavodoxin reductase (NADPH), encoded by G_KAA5921534__46__1 [KAA5921534.1].

Benzoate degradation
- 3-Oxoadipyl-CoA + CoA -> Acetyl-CoA + Succinyl-CoA in the cytoplasm. 3-oxoadipyl-CoA thiolase (EC 2.3.1.16, 2.3.1.174), encoded by G_KAA5918979__46__1 [KAA5918979.1] or G_KAA5924530__46__1 [KAA5924530.1] or G_KAA5925399__46__1 [KAA5925399.1] or G_KAA5925667__46__1 [KAA5925667.1] or G_KAA5925927__46__1 [KAA5925927.1] or G_KAA5925934__46__1 [KAA5925934.1] or G_KAA5926187__46__1 [KAA5926187.1] or G_KAA5926191__46__1 [KAA5926191.1] or G_KAA5926488__46__1 [KAA5926488.1] or G_KAA5925778__46__1 [KAA5925778.1].

Glutathione metabolism
- 2 Reduced glutathione + Hydrogen peroxide -> 2 H2O + Oxidized glutathione in the cytoplasm. Glutathione peridoxase (EC 1.11.1.9), encoded by G_KAA5924764__46__1 [KAA5924764.1].

Terpenoid backbone biosynthesis
- Hydroxymethylglutaryl CoA -> Acetyl-CoA + Acetoacetate in the cytoplasm. Hydroxymethylglutaryl-CoA lyase (EC 4.1.3.4), encoded by G_KAA5922623__46__1 [KAA5922623.1].

Glycine, serine and threonine metabolism
- NAD+ + H2O + Betaine aldehyde -> 2 H+ + Glycine betaine + NADH in the cytoplasm. Betaine-aldehyde dehydrogenase (EC 1.2.1.8), encoded by G_KAA5924135__46__1 [KAA5924135.1].

Alternate Carbon and Nitrogen source, Amines and Polyamines Metabolism
- NADP+ + H2O + Betaine aldehyde -> 2 H+ + Glycine betaine + NADPH in the cytoplasm. Betaine-aldehyde dehydrogenase (EC 1.2.1.8), encoded by G_KAA5924135__46__1 [KAA5924135.1].

Sulfite metabolism
- Hydrogen cyanide + Thiosulfate -> Thiocyanate + H+ + Sulfite in the cytoplasm. Cyanide sulfurtransferase (EC 2.8.1.1), encoded by G_KAA5921127__46__1 [KAA5921127.1].

Riboflavin metabolism
- H2O + FMN -> Phosphate + Riboflavin in the cytoplasm. Acid phosphatase (FMN) (EC 3.1.3.102, 3.1.3.2), encoded by G_KAA5926220__46__1 [KAA5926220.1].